# Fatty acid metabolism - Salinivibrio proteolyticus
KEGG pathway spro01212
Organism: Salinivibrio proteolyticus (Prokaryotes > Bacteria > other Gammaproteobacteria > Salinivibrio)
Genes are placed on KEGG's reference pathway by orthology. The organism may not use every step.
Class: Pathway map

Fatty acid biosynthesis, elongation (module M00083, complete in this genome)
(1) Acetyl-[acyl-carrier protein] + Malonyl-[acyl-carrier protein] => Acetoacetyl-[acp]. Acetyl-[acyl-carrier protein] + Malonyl-[acyl-carrier protein] <=> Acetoacetyl-[acp] + CO2 + Acyl-carrier protein (R04355, EC 2.3.1.179, 2.3.1.41). Catalysed by 3-oxoacyl-[acyl-carrier-protein] synthase I: fabB (N7E60_10520); 3-oxoacyl-[acyl-carrier-protein] synthase II: fabF (N7E60_09155).
(2) Acetoacetyl-[acp] => (3R)-3-Hydroxybutanoyl-[acyl-carrier protein]. (3R)-3-Hydroxybutanoyl-[acyl-carrier protein] + NADP+ <=> Acetoacetyl-[acp] + NADPH + H+ (R04533, EC 1.1.1.100). Catalysed by 3-oxoacyl-[acyl-carrier protein] reductase: fabG (N7E60_09165), fabG (N7E60_14095).
(3) (3R)-3-Hydroxybutanoyl-[acyl-carrier protein] => But-2-enoyl-[acyl-carrier protein]. (3R)-3-Hydroxybutanoyl-[acyl-carrier protein] <=> But-2-enoyl-[acyl-carrier protein] + H2O (R04428, EC 4.2.1.59). Catalysed by 3-hydroxyacyl-[acyl-carrier protein] dehydratase / trans-2-decenoyl-[acyl-carrier protein] isomerase: fabA (N7E60_07140); 3-hydroxyacyl-[acyl-carrier-protein] dehydratase: fabZ (N7E60_03490).
(4) But-2-enoyl-[acyl-carrier protein] => Butyryl-[acp]. Butyryl-[acp] + NAD+ <=> But-2-enoyl-[acyl-carrier protein] + NADH + H+ (R04429, EC 1.3.1.9). Catalysed by enoyl-[acyl-carrier protein] reductase I: fabI (N7E60_14125); enoyl-[acyl-carrier protein] reductase / trans-2-enoyl-CoA reductase (NAD+): N7E60_05605. Alternatively: Butyryl-[acp] + NADP+ <=> But-2-enoyl-[acyl-carrier protein] + NADPH + H+ (R04430, EC 1.3.1.10). Catalysed by enoyl-[acyl-carrier protein] reductase I: fabI.
(5) Butyryl-[acp] + Malonyl-[acyl-carrier protein] => 3-Oxohexanoyl-[acp]. Butyryl-[acp] + Malonyl-[acyl-carrier protein] <=> 3-Oxohexanoyl-[acp] + CO2 + Acyl-carrier protein (R04952, EC 2.3.1.179, 2.3.1.41). Catalysed by 3-oxoacyl-[acyl-carrier-protein] synthase I: fabB; 3-oxoacyl-[acyl-carrier-protein] synthase II: fabF.
(6) 3-Oxohexanoyl-[acp] => (3R)-3-Hydroxyhexanoyl-[acyl-carrier protein]. (3R)-3-Hydroxyhexanoyl-[acyl-carrier protein] + NADP+ <=> 3-Oxohexanoyl-[acp] + NADPH + H+ (R04953, EC 1.1.1.100). Catalysed by 3-oxoacyl-[acyl-carrier protein] reductase: fabG.
(7) (3R)-3-Hydroxyhexanoyl-[acyl-carrier protein] => trans-Hex-2-enoyl-[acp]. (3R)-3-Hydroxyhexanoyl-[acyl-carrier protein] <=> trans-Hex-2-enoyl-[acp] + H2O (R04954, EC 4.2.1.59). Catalysed by 3-hydroxyacyl-[acyl-carrier protein] dehydratase / trans-2-decenoyl-[acyl-carrier protein] isomerase: fabA; 3-hydroxyacyl-[acyl-carrier-protein] dehydratase: fabZ.
(8) trans-Hex-2-enoyl-[acp] => Hexanoyl-[acp]. Hexanoyl-[acp] + NAD+ <=> trans-Hex-2-enoyl-[acp] + NADH + H+ (R04955, EC 1.3.1.9). Catalysed by enoyl-[acyl-carrier protein] reductase I: fabI; enoyl-[acyl-carrier protein] reductase / trans-2-enoyl-CoA reductase (NAD+): N7E60_05605. Alternatively: Hexanoyl-[acp] + NADP+ <=> trans-Hex-2-enoyl-[acp] + NADPH + H+ (R04956, EC 1.3.1.10). Catalysed by enoyl-[acyl-carrier protein] reductase I: fabI.
(9) Hexanoyl-[acp] + Malonyl-[acyl-carrier protein] => 3-Oxooctanoyl-[acp]. Hexanoyl-[acp] + Malonyl-[acyl-carrier protein] <=> 3-Oxooctanoyl-[acp] + CO2 + Acyl-carrier protein (R04957, EC 2.3.1.179, 2.3.1.41). Catalysed by 3-oxoacyl-[acyl-carrier-protein] synthase I: fabB; 3-oxoacyl-[acyl-carrier-protein] synthase II: fabF.
(10) 3-Oxooctanoyl-[acp] => (3R)-3-Hydroxyoctanoyl-[acyl-carrier protein]. (3R)-3-Hydroxyoctanoyl-[acyl-carrier protein] + NADP+ <=> 3-Oxooctanoyl-[acp] + NADPH + H+ (R04536, EC 1.1.1.100). Catalysed by 3-oxoacyl-[acyl-carrier protein] reductase: fabG.
(11) (3R)-3-Hydroxyoctanoyl-[acyl-carrier protein] => trans-Oct-2-enoyl-[acp]. (3R)-3-Hydroxyoctanoyl-[acyl-carrier protein] <=> trans-Oct-2-enoyl-[acp] + H2O (R04537, EC 4.2.1.59). Catalysed by 3-hydroxyacyl-[acyl-carrier protein] dehydratase / trans-2-decenoyl-[acyl-carrier protein] isomerase: fabA; 3-hydroxyacyl-[acyl-carrier-protein] dehydratase: fabZ.
(12) trans-Oct-2-enoyl-[acp] => Octanoyl-[acp]. Octanoyl-[acp] + NAD+ <=> trans-Oct-2-enoyl-[acp] + NADH + H+ (R04958, EC 1.3.1.9). Catalysed by enoyl-[acyl-carrier protein] reductase I: fabI; enoyl-[acyl-carrier protein] reductase / trans-2-enoyl-CoA reductase (NAD+): N7E60_05605. Alternatively: Octanoyl-[acp] + NADP+ <=> trans-Oct-2-enoyl-[acp] + NADPH + H+ (R04959, EC 1.3.1.10). Catalysed by enoyl-[acyl-carrier protein] reductase I: fabI.
(13) Octanoyl-[acp] + Malonyl-[acyl-carrier protein] => 3-Oxodecanoyl-[acp]. Octanoyl-[acp] + Malonyl-[acyl-carrier protein] <=> 3-Oxodecanoyl-[acp] + CO2 + Acyl-carrier protein (R04960, EC 2.3.1.179, 2.3.1.41). Catalysed by 3-oxoacyl-[acyl-carrier-protein] synthase I: fabB; 3-oxoacyl-[acyl-carrier-protein] synthase II: fabF.
(14) 3-Oxodecanoyl-[acp] => (3R)-3-Hydroxydecanoyl-[acyl-carrier protein]. (3R)-3-Hydroxydecanoyl-[acyl-carrier protein] + NADP+ <=> 3-Oxodecanoyl-[acp] + NADPH (R04534, EC 1.1.1.100). Catalysed by 3-oxoacyl-[acyl-carrier protein] reductase: fabG.
(15) (3R)-3-Hydroxydecanoyl-[acyl-carrier protein] => trans-Dec-2-enoyl-[acp]. (3R)-3-Hydroxydecanoyl-[acyl-carrier protein] <=> trans-Dec-2-enoyl-[acp] + H2O (R04535, EC 4.2.1.59). Catalysed by 3-hydroxyacyl-[acyl-carrier protein] dehydratase / trans-2-decenoyl-[acyl-carrier protein] isomerase: fabA; 3-hydroxyacyl-[acyl-carrier-protein] dehydratase: fabZ.
(16) trans-Dec-2-enoyl-[acp] => Decanoyl-[acp]. Decanoyl-[acp] + NAD+ <=> trans-Dec-2-enoyl-[acp] + NADH + H+ (R04961, EC 1.3.1.9). Catalysed by enoyl-[acyl-carrier protein] reductase I: fabI; enoyl-[acyl-carrier protein] reductase / trans-2-enoyl-CoA reductase (NAD+): N7E60_05605. Alternatively: Decanoyl-[acp] + NADP+ <=> trans-Dec-2-enoyl-[acp] + NADPH + H+ (R04962, EC 1.3.1.10). Catalysed by enoyl-[acyl-carrier protein] reductase I: fabI.
(17) Decanoyl-[acp] + Malonyl-[acyl-carrier protein] => 3-Oxododecanoyl-[acp]. Decanoyl-[acp] + Malonyl-[acyl-carrier protein] <=> 3-Oxododecanoyl-[acp] + CO2 + Acyl-carrier protein (R04963, EC 2.3.1.179, 2.3.1.41). Catalysed by 3-oxoacyl-[acyl-carrier-protein] synthase I: fabB; 3-oxoacyl-[acyl-carrier-protein] synthase II: fabF.
(18) 3-Oxododecanoyl-[acp] => (3R)-3-Hydroxydodecanoyl-[acyl-carrier protein]. (3R)-3-Hydroxydodecanoyl-[acyl-carrier protein] + NADP+ <=> 3-Oxododecanoyl-[acp] + NADPH + H+ (R04964, EC 1.1.1.100). Catalysed by 3-oxoacyl-[acyl-carrier protein] reductase: fabG.
(19) (3R)-3-Hydroxydodecanoyl-[acyl-carrier protein] => trans-Dodec-2-enoyl-[acp]. (3R)-3-Hydroxydodecanoyl-[acyl-carrier protein] <=> trans-Dodec-2-enoyl-[acp] + H2O (R04965, EC 4.2.1.59). Catalysed by 3-hydroxyacyl-[acyl-carrier protein] dehydratase / trans-2-decenoyl-[acyl-carrier protein] isomerase: fabA; 3-hydroxyacyl-[acyl-carrier-protein] dehydratase: fabZ.
(20) trans-Dodec-2-enoyl-[acp] => Dodecanoyl-[acyl-carrier protein]. Dodecanoyl-[acyl-carrier protein] + NAD+ <=> trans-Dodec-2-enoyl-[acp] + NADH + H+ (R04724, EC 1.3.1.9). Catalysed by enoyl-[acyl-carrier protein] reductase I: fabI; enoyl-[acyl-carrier protein] reductase / trans-2-enoyl-CoA reductase (NAD+): N7E60_05605. Alternatively: Dodecanoyl-[acyl-carrier protein] + NADP+ <=> trans-Dodec-2-enoyl-[acp] + NADPH + H+ (R04725, EC 1.3.1.10). Catalysed by enoyl-[acyl-carrier protein] reductase I: fabI.
(21) Dodecanoyl-[acyl-carrier protein] + Malonyl-[acyl-carrier protein] => 3-Oxotetradecanoyl-[acp]. Dodecanoyl-[acyl-carrier protein] + Malonyl-[acyl-carrier protein] <=> 3-Oxotetradecanoyl-[acp] + CO2 + Acyl-carrier protein (R04726, EC 2.3.1.179, 2.3.1.41). Catalysed by 3-oxoacyl-[acyl-carrier-protein] synthase I: fabB; 3-oxoacyl-[acyl-carrier-protein] synthase II: fabF.
(22) 3-Oxotetradecanoyl-[acp] => (3R)-3-Hydroxytetradecanoyl-[acyl-carrier protein]. (3R)-3-Hydroxytetradecanoyl-[acyl-carrier protein] + NADP+ <=> 3-Oxotetradecanoyl-[acp] + NADPH + H+ (R04566, EC 1.1.1.100). Catalysed by 3-oxoacyl-[acyl-carrier protein] reductase: fabG.
(23) (3R)-3-Hydroxytetradecanoyl-[acyl-carrier protein] => trans-Tetradec-2-enoyl-[acp]. (3R)-3-Hydroxytetradecanoyl-[acyl-carrier protein] <=> trans-Tetradec-2-enoyl-[acp] + H2O (R04568, EC 4.2.1.59). Catalysed by 3-hydroxyacyl-[acyl-carrier protein] dehydratase / trans-2-decenoyl-[acyl-carrier protein] isomerase: fabA; 3-hydroxyacyl-[acyl-carrier-protein] dehydratase: fabZ.
(24) trans-Tetradec-2-enoyl-[acp] => Tetradecanoyl-[acp]. Tetradecanoyl-[acp] + NAD+ <=> trans-Tetradec-2-enoyl-[acp] + NADH + H+ (R04966, EC 1.3.1.9). Catalysed by enoyl-[acyl-carrier protein] reductase I: fabI; enoyl-[acyl-carrier protein] reductase / trans-2-enoyl-CoA reductase (NAD+): N7E60_05605. Alternatively: Tetradecanoyl-[acp] + NADP+ <=> trans-Tetradec-2-enoyl-[acp] + NADPH + H+ (R04967, EC 1.3.1.10). Catalysed by enoyl-[acyl-carrier protein] reductase I: fabI.
(25) Tetradecanoyl-[acp] + Malonyl-[acyl-carrier protein] => 3-Oxohexadecanoyl-[acp]. Tetradecanoyl-[acp] + Malonyl-[acyl-carrier protein] <=> 3-Oxohexadecanoyl-[acp] + CO2 + Acyl-carrier protein (R04968, EC 2.3.1.179, 2.3.1.41). Catalysed by 3-oxoacyl-[acyl-carrier-protein] synthase I: fabB; 3-oxoacyl-[acyl-carrier-protein] synthase II: fabF.
(26) 3-Oxohexadecanoyl-[acp] => (3R)-3-Hydroxypalmitoyl-[acyl-carrier protein]. (3R)-3-Hydroxypalmitoyl-[acyl-carrier protein] + NADP+ <=> 3-Oxohexadecanoyl-[acp] + NADPH + H+ (R04543, EC 1.1.1.100). Catalysed by 3-oxoacyl-[acyl-carrier protein] reductase: fabG.
(27) (3R)-3-Hydroxypalmitoyl-[acyl-carrier protein] => trans-Hexadec-2-enoyl-[acp]. (3R)-3-Hydroxypalmitoyl-[acyl-carrier protein] <=> trans-Hexadec-2-enoyl-[acp] + H2O (R04544, EC 4.2.1.59). Catalysed by 3-hydroxyacyl-[acyl-carrier protein] dehydratase / trans-2-decenoyl-[acyl-carrier protein] isomerase: fabA; 3-hydroxyacyl-[acyl-carrier-protein] dehydratase: fabZ.
(28) trans-Hexadec-2-enoyl-[acp] => Hexadecanoyl-[acp]. Hexadecanoyl-[acp] + NAD+ <=> trans-Hexadec-2-enoyl-[acp] + NADH + H+ (R04969, EC 1.3.1.9). Catalysed by enoyl-[acyl-carrier protein] reductase I: fabI; enoyl-[acyl-carrier protein] reductase / trans-2-enoyl-CoA reductase (NAD+): N7E60_05605. Alternatively: Hexadecanoyl-[acp] + NADP+ <=> trans-Hexadec-2-enoyl-[acp] + NADPH + H+ (R04970, EC 1.3.1.10). Catalysed by enoyl-[acyl-carrier protein] reductase I: fabI.

beta-Oxidation (module M00087, complete in this genome)
(1) Palmitoyl-CoA => trans-Hexadec-2-enoyl-CoA. Palmitoyl-CoA + FAD <=> trans-Hexadec-2-enoyl-CoA + FADH2 (R01279, EC 1.3.99.-). Catalysed by acyl-CoA dehydrogenase: fadE (N7E60_03680), N7E60_05595.
(2) trans-Hexadec-2-enoyl-CoA <=> (S)-3-Hydroxyhexadecanoyl-CoA. (S)-3-Hydroxyhexadecanoyl-CoA <=> trans-Hexadec-2-enoyl-CoA + H2O (R04738, EC 4.2.1.17). Catalysed by 3-hydroxyacyl-CoA dehydrogenase / enoyl-CoA hydratase / 3-hydroxybutyryl-CoA epimerase: fadJ (N7E60_10570); 3-hydroxyacyl-CoA dehydrogenase / enoyl-CoA hydratase / 3-hydroxybutyryl-CoA epimerase / enoyl-CoA isomerase: fadB (N7E60_00080).
(3) (S)-3-Hydroxyhexadecanoyl-CoA <=> 3-Oxopalmitoyl-CoA. (S)-3-Hydroxyhexadecanoyl-CoA + NAD+ <=> 3-Oxopalmitoyl-CoA + NADH + H+ (R04737, EC 1.1.1.35). Catalysed by 3-hydroxyacyl-CoA dehydrogenase / enoyl-CoA hydratase / 3-hydroxybutyryl-CoA epimerase: fadJ; 3-hydroxyacyl-CoA dehydrogenase / enoyl-CoA hydratase / 3-hydroxybutyryl-CoA epimerase / enoyl-CoA isomerase: fadB.
(4) 3-Oxopalmitoyl-CoA <=> Tetradecanoyl-CoA + Acetyl-CoA. Tetradecanoyl-CoA + Acetyl-CoA <=> CoA + 3-Oxopalmitoyl-CoA (R03991, EC 2.3.1.16). Catalysed by acetyl-CoA acyltransferase: fadA (N7E60_00075), fadI (N7E60_10575).
(5) Tetradecanoyl-CoA => trans-Tetradec-2-enoyl-CoA. Tetradecanoyl-CoA + FAD <=> trans-Tetradec-2-enoyl-CoA + FADH2 (R03990, EC 1.3.99.-). Catalysed by acyl-CoA dehydrogenase: fadE, N7E60_05595.
(6) trans-Tetradec-2-enoyl-CoA <=> (S)-3-Hydroxytetradecanoyl-CoA. (S)-3-Hydroxytetradecanoyl-CoA <=> trans-Tetradec-2-enoyl-CoA + H2O (R04740, EC 4.2.1.17). Catalysed by 3-hydroxyacyl-CoA dehydrogenase / enoyl-CoA hydratase / 3-hydroxybutyryl-CoA epimerase: fadJ; 3-hydroxyacyl-CoA dehydrogenase / enoyl-CoA hydratase / 3-hydroxybutyryl-CoA epimerase / enoyl-CoA isomerase: fadB.
(7) (S)-3-Hydroxytetradecanoyl-CoA <=> 3-Oxotetradecanoyl-CoA. (S)-3-Hydroxytetradecanoyl-CoA + NAD+ <=> 3-Oxotetradecanoyl-CoA + NADH (R04739, EC 1.1.1.35). Catalysed by 3-hydroxyacyl-CoA dehydrogenase / enoyl-CoA hydratase / 3-hydroxybutyryl-CoA epimerase: fadJ; 3-hydroxyacyl-CoA dehydrogenase / enoyl-CoA hydratase / 3-hydroxybutyryl-CoA epimerase / enoyl-CoA isomerase: fadB.
(8) 3-Oxotetradecanoyl-CoA <=> Lauroyl-CoA + Acetyl-CoA. Lauroyl-CoA + Acetyl-CoA <=> CoA + 3-Oxotetradecanoyl-CoA (R03858, EC 2.3.1.16). Catalysed by acetyl-CoA acyltransferase: fadA, fadI.
(9) Lauroyl-CoA => 2-trans-Dodecenoyl-CoA. Lauroyl-CoA + FAD <=> 2-trans-Dodecenoyl-CoA + FADH2 (R03857, EC 1.3.99.-). Catalysed by acyl-CoA dehydrogenase: fadE, N7E60_05595.
(10) 2-trans-Dodecenoyl-CoA <=> (S)-3-Hydroxydodecanoyl-CoA. (S)-3-Hydroxydodecanoyl-CoA <=> 2-trans-Dodecenoyl-CoA + H2O (R04170, EC 4.2.1.17). Catalysed by 3-hydroxyacyl-CoA dehydrogenase / enoyl-CoA hydratase / 3-hydroxybutyryl-CoA epimerase: fadJ; 3-hydroxyacyl-CoA dehydrogenase / enoyl-CoA hydratase / 3-hydroxybutyryl-CoA epimerase / enoyl-CoA isomerase: fadB.
(11) (S)-3-Hydroxydodecanoyl-CoA <=> 3-Oxododecanoyl-CoA. (S)-3-Hydroxydodecanoyl-CoA + NAD+ <=> 3-Oxododecanoyl-CoA + NADH + H+ (R04741, EC 1.1.1.35). Catalysed by 3-hydroxyacyl-CoA dehydrogenase / enoyl-CoA hydratase / 3-hydroxybutyryl-CoA epimerase: fadJ; 3-hydroxyacyl-CoA dehydrogenase / enoyl-CoA hydratase / 3-hydroxybutyryl-CoA epimerase / enoyl-CoA isomerase: fadB.
(12) 3-Oxododecanoyl-CoA <=> Decanoyl-CoA + Acetyl-CoA. Decanoyl-CoA + Acetyl-CoA <=> CoA + 3-Oxododecanoyl-CoA (R04742, EC 2.3.1.16). Catalysed by acetyl-CoA acyltransferase: fadA, fadI.
(13) Decanoyl-CoA => trans-Dec-2-enoyl-CoA. Decanoyl-CoA + FAD <=> trans-Dec-2-enoyl-CoA + FADH2 (R04754, EC 1.3.99.-). Catalysed by acyl-CoA dehydrogenase: fadE, N7E60_05595.
(14) trans-Dec-2-enoyl-CoA <=> (S)-Hydroxydecanoyl-CoA. (S)-Hydroxydecanoyl-CoA <=> trans-Dec-2-enoyl-CoA + H2O (R04744, EC 4.2.1.17). Catalysed by 3-hydroxyacyl-CoA dehydrogenase / enoyl-CoA hydratase / 3-hydroxybutyryl-CoA epimerase: fadJ; 3-hydroxyacyl-CoA dehydrogenase / enoyl-CoA hydratase / 3-hydroxybutyryl-CoA epimerase / enoyl-CoA isomerase: fadB.
(15) (S)-Hydroxydecanoyl-CoA <=> 3-Oxodecanoyl-CoA. Reaction R04743. No gene is listed for this step.
(16) 3-Oxodecanoyl-CoA <=> Octanoyl-CoA + Acetyl-CoA. Octanoyl-CoA + Acetyl-CoA <=> CoA + 3-Oxodecanoyl-CoA (R03778, EC 2.3.1.16). Catalysed by acetyl-CoA acyltransferase: fadA, fadI.
(17) Octanoyl-CoA => trans-Oct-2-enoyl-CoA. Octanoyl-CoA + FAD <=> trans-Oct-2-enoyl-CoA + FADH2 (R03777, EC 1.3.99.-). Catalysed by acyl-CoA dehydrogenase: fadE, N7E60_05595.
(18) trans-Oct-2-enoyl-CoA <=> (S)-3-Hydroxyoctanoyl-CoA. (S)-3-Hydroxyoctanoyl-CoA <=> trans-Oct-2-enoyl-CoA + H2O (R04746, EC 4.2.1.17). Catalysed by 3-hydroxyacyl-CoA dehydrogenase / enoyl-CoA hydratase / 3-hydroxybutyryl-CoA epimerase: fadJ; 3-hydroxyacyl-CoA dehydrogenase / enoyl-CoA hydratase / 3-hydroxybutyryl-CoA epimerase / enoyl-CoA isomerase: fadB.
(19) (S)-3-Hydroxyoctanoyl-CoA <=> 3-Oxooctanoyl-CoA. (S)-3-Hydroxyoctanoyl-CoA + NAD+ <=> 3-Oxooctanoyl-CoA + NADH + H+ (R04745, EC 1.1.1.35). Catalysed by 3-hydroxyacyl-CoA dehydrogenase / enoyl-CoA hydratase / 3-hydroxybutyryl-CoA epimerase: fadJ; 3-hydroxyacyl-CoA dehydrogenase / enoyl-CoA hydratase / 3-hydroxybutyryl-CoA epimerase / enoyl-CoA isomerase: fadB.
(20) 3-Oxooctanoyl-CoA <=> Hexanoyl-CoA + Acetyl-CoA. Hexanoyl-CoA + Acetyl-CoA <=> CoA + 3-Oxooctanoyl-CoA (R04747, EC 2.3.1.16). Catalysed by acetyl-CoA acyltransferase: fadA, fadI.
(21) Hexanoyl-CoA => trans-Hex-2-enoyl-CoA. Hexanoyl-CoA + FAD <=> trans-Hex-2-enoyl-CoA + FADH2 (R04751, EC 1.3.99.-). Catalysed by acyl-CoA dehydrogenase: fadE, N7E60_05595.
(22) trans-Hex-2-enoyl-CoA <=> (S)-Hydroxyhexanoyl-CoA. (S)-Hydroxyhexanoyl-CoA <=> trans-Hex-2-enoyl-CoA + H2O (R04749, EC 4.2.1.17). Catalysed by 3-hydroxyacyl-CoA dehydrogenase / enoyl-CoA hydratase / 3-hydroxybutyryl-CoA epimerase: fadJ; 3-hydroxyacyl-CoA dehydrogenase / enoyl-CoA hydratase / 3-hydroxybutyryl-CoA epimerase / enoyl-CoA isomerase: fadB.
(23) (S)-Hydroxyhexanoyl-CoA <=> 3-Oxohexanoyl-CoA. (S)-Hydroxyhexanoyl-CoA + NAD+ <=> 3-Oxohexanoyl-CoA + NADH + H+ (R04748, EC 1.1.1.35). Catalysed by 3-hydroxyacyl-CoA dehydrogenase / enoyl-CoA hydratase / 3-hydroxybutyryl-CoA epimerase: fadJ; 3-hydroxyacyl-CoA dehydrogenase / enoyl-CoA hydratase / 3-hydroxybutyryl-CoA epimerase / enoyl-CoA isomerase: fadB.
(24) 3-Oxohexanoyl-CoA <=> Butanoyl-CoA + Acetyl-CoA. Acetyl-CoA + Butanoyl-CoA <=> CoA + 3-Oxohexanoyl-CoA (R01177, EC 2.3.1.16, 2.3.1.9). Catalysed by acetyl-CoA C-acetyltransferase: N7E60_03315; acetyl-CoA acyltransferase: fadA, fadI.
(25) Butanoyl-CoA <=> Crotonoyl-CoA. Butanoyl-CoA + FAD <=> FADH2 + Crotonoyl-CoA (R01175, EC 1.3.99.-). Catalysed by acyl-CoA dehydrogenase: fadE, N7E60_05595.
(26) Crotonoyl-CoA <=> (S)-3-Hydroxybutanoyl-CoA. (S)-3-Hydroxybutanoyl-CoA <=> Crotonoyl-CoA + H2O (R03026, EC 4.2.1.17). Catalysed by 3-hydroxyacyl-CoA dehydrogenase / enoyl-CoA hydratase / 3-hydroxybutyryl-CoA epimerase: fadJ; 3-hydroxyacyl-CoA dehydrogenase / enoyl-CoA hydratase / 3-hydroxybutyryl-CoA epimerase / enoyl-CoA isomerase: fadB.
(27) (S)-3-Hydroxybutanoyl-CoA <=> Acetoacetyl-CoA. (S)-3-Hydroxybutanoyl-CoA + NAD+ <=> Acetoacetyl-CoA + NADH + H+ (R01975, EC 1.1.1.35). Catalysed by 3-hydroxyacyl-CoA dehydrogenase / enoyl-CoA hydratase / 3-hydroxybutyryl-CoA epimerase: fadJ; 3-hydroxyacyl-CoA dehydrogenase / enoyl-CoA hydratase / 3-hydroxybutyryl-CoA epimerase / enoyl-CoA isomerase: fadB.
(28) Acetoacetyl-CoA <=> Acetyl-CoA. 2 Acetyl-CoA <=> CoA + Acetoacetyl-CoA (R00238, EC 2.3.1.16, 2.3.1.9). Catalysed by acetyl-CoA C-acetyltransferase: N7E60_03315; acetyl-CoA acyltransferase: fadA, fadI.

Fatty acid biosynthesis, initiation (module M00082, complete in this genome)
(1) Acetyl-CoA => Malonyl-CoA. ATP + Acetyl-CoA + HCO3- <=> ADP + Orthophosphate + Malonyl-CoA (R00742, EC 6.4.1.2). Catalysed by acetyl-CoA carboxylase, biotin carboxylase subunit: accC (N7E60_13090); acetyl-CoA carboxylase carboxyl transferase subunit alpha: accA (N7E60_03515); acetyl-CoA carboxylase carboxyl transferase subunit beta: accD (N7E60_10495); acetyl-CoA carboxylase biotin carboxyl carrier protein: accB (N7E60_13085).
(2) Malonyl-CoA => Malonyl-[acyl-carrier protein]. Malonyl-CoA + Acyl-carrier protein <=> CoA + Malonyl-[acyl-carrier protein] (R01626, EC 2.3.1.39). Catalysed by [acyl-carrier-protein] S-malonyltransferase: fabD (N7E60_09170).
(3) From the substrate of step 1: Acetyl-CoA => Acetyl-[acyl-carrier protein]. Reaction R01624. No gene is listed for this step.
(4) Acetyl-[acyl-carrier protein] + Malonyl-[acyl-carrier protein] => Acetoacetyl-[acp]. Reaction R04355 (fabB, fabF), as in step 1 of module M00083.
Alternative to steps 3-4: Acetyl-CoA + Malonyl-[acyl-carrier protein] => Acetoacetyl-[acp]. Acetyl-CoA + Malonyl-[acyl-carrier protein] <=> Acetoacetyl-[acp] + CoA + CO2 (R10707, EC 2.3.1.180). Catalysed by 3-oxoacyl-[acyl-carrier-protein] synthase III: N7E60_07275, N7E60_09175.

Further reactions
Hexadecanoic acid => Palmitoyl-CoA. ATP + Hexadecanoic acid + CoA <=> AMP + Palmitoyl-CoA + Diphosphate (R01280, EC 6.2.1.3). Catalysed by long-chain-fatty-acid---CoA ligase: fadD (N7E60_05220), N7E60_12285, N7E60_16910.
Hexadecanoyl-[acp] => 3-Oxostearoyl-[acp]. Hexadecanoyl-[acp] + Malonyl-[acyl-carrier protein] <=> 3-Oxostearoyl-[acp] + Acyl-carrier protein + CO2 (R07762, EC 2.3.1.179, 2.3.1.41). Catalysed by 3-oxoacyl-[acyl-carrier-protein] synthase I: fabB; 3-oxoacyl-[acyl-carrier-protein] synthase II: fabF.
3-Oxostearoyl-[acp] => (3R)-3-Hydroxyoctadecanoyl-[acyl-carrier protein]. 3-Oxostearoyl-[acp] + NADPH + H+ <=> (3R)-3-Hydroxyoctadecanoyl-[acyl-carrier protein] + NADP+ (R07763, EC 1.1.1.100). Catalysed by 3-oxoacyl-[acyl-carrier protein] reductase: fabG.
(3R)-3-Hydroxyoctadecanoyl-[acyl-carrier protein] => (2E)-Octadecenoyl-[acp]. (3R)-3-Hydroxyoctadecanoyl-[acyl-carrier protein] <=> (2E)-Octadecenoyl-[acp] + H2O (R07764, EC 2.3.1.-, 4.2.1.-). Catalysed by 3-hydroxyacyl-[acyl-carrier-protein] dehydratase: fabZ.
(2E)-Octadecenoyl-[acp] => Octadecanoyl-[acyl-carrier protein]. (2E)-Octadecenoyl-[acp] + NADH + H+ <=> Octadecanoyl-[acyl-carrier protein] + NAD+ (R07765, EC 1.3.1.9). Catalysed by enoyl-[acyl-carrier protein] reductase I: fabI.
Links Stearoyl-CoA and Oleoyl-CoA. Stearoyl-CoA + 2 Ferrocytochrome b5 + Oxygen + 2 H+ <=> Oleoyl-CoA + 2 Ferricytochrome b5 + 2 H2O (R02222, EC 1.14.19.1). Catalysed by stearoyl-CoA desaturase (Delta-9 desaturase): N7E60_15735.

Modules complete in this genome
beta-Oxidation, acyl-CoA synthesis (M00086)
Fatty acid biosynthesis, initiation (M00082)
Fatty acid biosynthesis, elongation (M00083)
beta-Oxidation (M00087)
